Glycoprotein Metabolism in an organism or community that the file does not name
Subsystem of NparisiiERTm1 (maureencarey/paradigm), a genome-scale metabolic model of an organism or community that the file does not name. It holds 3 reactions and 2 genes.
The model file names no subsystems; reactions are grouped by the subsystem or pathway that their identifiers have in BiGG, VMH, KEGG or MetaCyc, so a group may be only a fragment of its pathway.

1. Dolichyl phosphate mannose  protein mannosyltransferase  endoplasmic reticular (DOLPMMerc)
   Dolichyl phosphate D mannose -> Dolichol phosphate C15H27O4P + H+ + Mannan  (cytoplasm)
   Genes: (NEPG_00999-t26_1-p1 and NEPG_00999-t26_1-p1) or NEPG_00999-t26_1-p1
   MetaNetX MNXR97727

2. Glycolipid 1 2 alpha D mannosyltransferase  Golgi apparatus (G12MT1gc), EC 2.4.1.131
   GDP-D-mannose + alpha D mannosyl 2 beta D mannosyl diacetylchitobiosyldiphosphodolichol -> GDP + H+ + alpha D mannosyl 3 beta D mannosyl diacetylchitodiphosphodolichol  (cytoplasm)
   Genes: NEPG_00859-t26_1-p1
   MetaNetX MNXR99770

3. Glycolipid 1 2 alpha D mannosyltransferase  Golgi apparatus (G12MT2gc), EC 2.4.1.131
   GDP-D-mannose + alpha D mannosyl 3 beta D mannosyl diacetylchitodiphosphodolichol -> GDP + H+ + alpha D Mannosyl 4 beta D mannosyl diacetylchitobiosyldiphosphodolichol  (cytoplasm)
   Genes: NEPG_00859-t26_1-p1
   MetaNetX MNXR99774

Genes: NEPG_00999-t26_1-p1, NEPG_00859-t26_1-p1